A KEGG organism pathway
Organism: Buchnera aphidicola LL01 (Acyrthosiphon pisum) (Prokaryotes > Bacteria > Enterobacteria > Buchnera)
Genes are placed on KEGG's reference pathway by orthology. The organism may not use every step.

## Reaction sequence 1
1) Pyruvate + Thiamin diphosphate => 2-(alpha-Hydroxyethyl)thiamine diphosphate. Pyruvate + Thiamin diphosphate <=> 2-(alpha-Hydroxyethyl)thiamine diphosphate + CO2 (R00014, EC 1.2.4.1). Catalysed by pyruvate dehydrogenase E1 component: aceE (CWO_01045).
2) 2-(alpha-Hydroxyethyl)thiamine diphosphate + Enzyme N6-(lipoyl)lysine <=> [Dihydrolipoyllysine-residue acetyltransferase] S-acetyldihydrolipoyllysine + Thiamin diphosphate (R03270, EC 1.2.4.1). Catalysed by pyruvate dehydrogenase E1 component: aceE.
3) [Dihydrolipoyllysine-residue acetyltransferase] S-acetyldihydrolipoyllysine <=> Acetyl-CoA + Enzyme N6-(dihydrolipoyl)lysine. Acetyl-CoA + Enzyme N6-(dihydrolipoyl)lysine <=> CoA + [Dihydrolipoyllysine-residue acetyltransferase] S-acetyldihydrolipoyllysine (R02569, EC 2.3.1.12). Catalysed by pyruvate dehydrogenase E2 component (dihydrolipoyllysine-residue acetyltransferase): CWO_01050.
- Alternative to steps 1-3: Pyruvate => Acetyl-CoA. Pyruvate + CoA + NAD+ <=> Acetyl-CoA + CO2 + NADH + H+ (R00209, EC 1.2.1.104). Catalysed by pyruvate dehydrogenase E1 component: aceE; dihydrolipoyl dehydrogenase: CWO_01055; pyruvate dehydrogenase E2 component (dihydrolipoyllysine-residue acetyltransferase): CWO_01050.
4) Enzyme N6-(dihydrolipoyl)lysine <=> Enzyme N6-(lipoyl)lysine. Enzyme N6-(dihydrolipoyl)lysine + NAD+ <=> Enzyme N6-(lipoyl)lysine + NADH + H+ (R07618, EC 1.8.1.4). Catalysed by dihydrolipoyl dehydrogenase: CWO_01055.

## Further reactions
- 2-Oxoglutarate + Thiamin diphosphate => 3-Carboxy-1-hydroxypropyl-ThPP. 2-Oxoglutarate + Thiamin diphosphate <=> 3-Carboxy-1-hydroxypropyl-ThPP + CO2 (R00621, EC 1.2.4.2). Catalysed by 2-oxoglutarate dehydrogenase E1 component: sucA (CWO_01575).
- 3-Carboxy-1-hydroxypropyl-ThPP + Enzyme N6-(lipoyl)lysine <=> [Dihydrolipoyllysine-residue succinyltransferase] S-succinyldihydrolipoyllysine + Thiamin diphosphate (R03316, EC 1.2.4.2). Catalysed by 2-oxoglutarate dehydrogenase E1 component: sucA.
- [Dihydrolipoyllysine-residue succinyltransferase] S-succinyldihydrolipoyllysine <=> Succinyl-CoA + Enzyme N6-(dihydrolipoyl)lysine. Succinyl-CoA + Enzyme N6-(dihydrolipoyl)lysine <=> CoA + [Dihydrolipoyllysine-residue succinyltransferase] S-succinyldihydrolipoyllysine (R02570, EC 2.3.1.61). Catalysed by 2-oxoglutarate dehydrogenase E2 component (dihydrolipoamide succinyltransferase): CWO_01580.

This pathway is Citrate cycle (TCA cycle) - Buchnera aphidicola LL01 (Acyrthosiphon pisum).
KEGG pathway bua00020
Class: Metabolism > Carbohydrate metabolism

## Modules complete in this genome
- Pyruvate oxidation, pyruvate => acetyl-CoA (M00307)
